Path2Models BMID000000142454: Taurine and hypotaurine metabolism
Organism: Escherichia coli O44:H18 (strain 042 / EAEC)
8 reactions and 14 genes.
The model assigns no subsystems; reactions are grouped by the KEGG pathway of their KEGG reaction, so a group may be only a fragment of its pathway. Arrows are two-way because the pipeline did not curate directions.

1. acetyl-CoA:phosphate acetyltransferase (MNXR4502_i), EC 2.3.1.8
   CoA + acetyl phosphate(2-) <=> acetyl-CoA(4-) + phosphate  (intracellular)
   Genes: EC042_2538 or EC042_2657 or MetaCyc_GCV7_2562_MONOMER

2. 3-Sulfo-L-alanine carboxy-lyase (taurine-forming) (MNXR3211_i), EC 4.1.1.-, 4.1.1.15, 4.1.1.29
   H(+) + L-cysteate(1-) <=> CO(2) + taurine  (intracellular)
   Genes: EC042_1625 or EC042_3812

3. Taurine, 2-oxoglutarate:O2 oxidoreductase (sulfite-forming) (MNXR4987_i), EC 1.14.11.17
   CO(2) + ammonioacetaldehyde + succinate(2-) + HSO(3)(-) <=> 2-oxoglutarate + taurine + dioxygen  (intracellular)
   Genes: EC042_0402 or MetaCyc_GCV7_409_MONOMER

4. L-glutamate:NAD+ oxidoreductase (deaminating) (MNXR32818_i), EC 1.4.1.2, 1.4.1.3, 1.4.1.4
   H2O + NAD(+) + L-glutamate <=> H(+) + NADH(2-) + NH4(+) + 2-oxoglutarate  (intracellular)
   Genes: EC042_1926 or EC042_3502 or EC042_3503

5. L-Alanine:NAD+ oxidoreductase (deaminating) (MNXR621_i), EC 1.4.1.1
   H2O + L-alanine zwitterion + NAD(+) <=> H(+) + NADH(2-) + NH4(+) + pyruvate  (intracellular)
   Genes: EC042_2531

6. (5-L-glutamyl)-peptide:taurine 5-glutamyltransferase (MNXR59275_i), EC 2.3.2.2
   taurine + (5-L-Glutamyl)-peptide <=> a peptide + 5-Glutamyl-taurine  (intracellular)
   Genes: EC042_3708

7. 3-Sulfino-L-alanine carboxy-lyase (MNXR215_i), EC 4.1.1.15, 4.1.1.29
   H(+) + 3-sulfino-L-alanine <=> CO(2) + hypotaurine zwitterion  (intracellular)
   Genes: EC042_1625 or EC042_3812

8. ATP:acetate phosphotransferase (MNXR390_i), EC 2.7.2.1, 2.7.2.15
   acetyl phosphate(2-) + ADP <=> acetate + ATP  (intracellular)
   Genes: EC042_2537 or MetaCyc_GCV7_2561_MONOMER

Genes: EC042_0402, MetaCyc_GCV7_409_MONOMER, EC042_2538, EC042_2657, MetaCyc_GCV7_2562_MONOMER, EC042_1625, EC042_3812, EC042_3708, EC042_2537, MetaCyc_GCV7_2561_MONOMER, EC042_1926, EC042_3502, EC042_3503, EC042_2531